Path2Models BMID000000140679: Penicillin and cephalosporin biosynthesis
Organism: Streptococcus parasanguinis (strain ATCC 15912 / DSM 6778 / CIP 104372 / LMG 14537)
1 reaction and 1 gene.
The model assigns no subsystems; reactions are grouped by the KEGG pathway of their KEGG reaction, so a group may be only a fragment of its pathway. Arrows are two-way because the pipeline did not curate directions.

- H(+) + deacetylcephalosporin C(1-) + acetate <=> cephalosporin C(1-) + H2O in the intracellular. Cephalosporin-C acetylhdrolase (EC 3.1.1.41), encoded by MetaCyc_GI5E_527_MONOMER.